iIS312 (BioModels MODEL2408050002): Glycine, serine and threonine metabolism
Organism: an unnamed organism
7 reactions and 9 genes.
The model assigns no subsystems; reactions are grouped by the KEGG pathway of their KEGG reaction, so a group may be only a fragment of its pathway.

1. Glycine C-acetyltransferase, EC 2.3.1.29, 2.3.1.37
   Acetyl-CoA + Glycine <=> L-2-Amino-3-oxobutanoate + CoA  (mitochondria)
   Genes: TCDM_09537

2. L-threonine 3-dehydrogenase, mitochondrial, EC 1.1.1.103
   NAD+ + L-Threonine => L-2-Amino-3-oxobutanoate + H+ + NADH  (mitochondria)
   Genes: TCDM_01461

3. Phosphoglycerate mutase, EC 5.4.2.1, 5.4.2.11, 5.4.2.12
   D-Glycerate 2-phosphate <=> 3-Phospho-D-glycerate  (cytosol)
   Genes: TCDM_02244 or TCDM_09487 or TCDM_05955

4. Glycerate kinase, EC 2.7.1.31
   ATP C10H12N5O13P3 + (R)-Glycerate <=> 3-Phospho-D-glycerate + ADP C10H12N5O10P2 + H+  (cytosol)
   Genes: TCDM_06036

5. Homoserine kinase, EC 2.7.1.39
   ATP C10H12N5O13P3 + L-Homoserine => ADP C10H12N5O10P2 + H+ + O-Phospho-L-homoserine  (cytosol)
   Genes: TCDM_02119

6. Threonine synthase, EC 4.2.3.1
   H2O + O-Phospho-L-homoserine => Phosphate + L-Threonine  (cytosol)
   Genes: TCDM_05925

7. Glycine-cleavage complex, EC 1.4.4.2
   Glycine + H+ + Lipoylprotein => S Aminomethyldihydrolipoylprotein + CO2  (cytosol)
   Genes: TCDM_10005

Genes: TCDM_09537, TCDM_01461, TCDM_02244, TCDM_09487, TCDM_05955, TCDM_06036, TCDM_05925, TCDM_02119, TCDM_10005